Streptomycin biosynthesis in Eubacterium sp. 3_1_31
Subsystem of 457402.0 (lanl/friendlyNets), a genome-scale metabolic model of Eubacterium sp. 3_1_31. It holds 5 reactions and 7 genes.
The model file names no subsystems; reactions are grouped by the subsystem or pathway that their identifiers have in BiGG, VMH, KEGG or MetaCyc, so a group may be only a fragment of its pathway.

- Glucose-1-phosphate + TTP -> PPi + dTDPglucose in the cytosol. dTTP:alpha-D-glucose-1-phosphate thymidylyltransferase (EC 2.7.7.24), encoded by WP_117456112.1.
- dTDPglucose -> H2O + dTDP-4-oxo-6-deoxy-D-glucose in the cytosol. dTDPglucose 4,6-hydro-lyase (EC 4.2.1.46), encoded by WP_117452993.1 or WP_117456114.1.
- dTDP-4-oxo-6-deoxy-D-glucose <-> dTDP-4-oxo-L-rhamnose in the cytosol. dTDP-4-dehydro-6-deoxy-D-glucose 3,5-epimerase (EC 5.1.3.13), encoded by WP_117456117.1.
- dTDP-rhamnose + NADP <-> NADPH + H+ + dTDP-4-oxo-L-rhamnose in the cytosol. dTDP-6-deoxy-L-mannose:NADP+ 4-oxidoreductase (EC 1.1.1.133), encoded by WP_117456115.1 or WP_117451889.1.
- ATP + D-Glucose -> ADP + H+ + D-glucose-6-phosphate in the cytosol. ATP:D-glucose 6-phosphotransferase (EC 2.7.1.1, 2.7.1.2), encoded by WP_117455243.1.

Genes: WP_117456117.1, WP_117452993.1, WP_117456114.1, WP_117456112.1, WP_117455243.1, WP_117456115.1, WP_117451889.1